Pathway: Metabolic pathways - Xanthomonas vesicatoria (part 1 of 8)
KEGG pathway xve01100
Organism: Xanthomonas vesicatoria (Prokaryotes > Bacteria > other Gammaproteobacteria > Xanthomonas)
Derived from the reference map by orthology, which does not show that the pathway is active here.
Class: Pathway map

Fatty acid biosynthesis, elongation (module M00083, complete in this genome):
1. Acetyl-[acyl-carrier protein] + Malonyl-[acyl-carrier protein] <=> Acetoacetyl-[acp]. Acetyl-[acyl-carrier protein] + Malonyl-[acyl-carrier protein] <=> Acetoacetyl-[acp] + CO2 + Acyl-carrier protein (R04355, EC 2.3.1.179, 2.3.1.41). Catalysed by 3-oxoacyl-[acyl-carrier-protein] synthase I: BJD12_11130; 3-oxoacyl-[acyl-carrier-protein] synthase II: BJD12_18875.
2. Acetoacetyl-[acp] <=> (3R)-3-Hydroxybutanoyl-[acyl-carrier protein]. (3R)-3-Hydroxybutanoyl-[acyl-carrier protein] + NADP+ <=> Acetoacetyl-[acp] + NADPH + H+ (R04533, EC 1.1.1.100). Catalysed by 3-oxoacyl-[acyl-carrier protein] reductase: BJD12_11150, BJD12_14655, fabG (BJD12_18865).
3. (3R)-3-Hydroxybutanoyl-[acyl-carrier protein] <=> But-2-enoyl-[acyl-carrier protein]. (3R)-3-Hydroxybutanoyl-[acyl-carrier protein] <=> But-2-enoyl-[acyl-carrier protein] + H2O (R04428, EC 4.2.1.59). Catalysed by 3-hydroxyacyl-[acyl-carrier protein] dehydratase / trans-2-decenoyl-[acyl-carrier protein] isomerase: BJD12_09005; 3-hydroxyacyl-[acyl-carrier-protein] dehydratase: BJD12_20465.
4. But-2-enoyl-[acyl-carrier protein] <=> Butyryl-[acp]. Butyryl-[acp] + NAD+ <=> But-2-enoyl-[acyl-carrier protein] + NADH + H+ (R04429, EC 1.3.1.9). Catalysed by enoyl-[acyl-carrier protein] reductase / trans-2-enoyl-CoA reductase (NAD+): BJD12_13205.
5. Butyryl-[acp] + Malonyl-[acyl-carrier protein] <=> 3-Oxohexanoyl-[acp]. Butyryl-[acp] + Malonyl-[acyl-carrier protein] <=> 3-Oxohexanoyl-[acp] + CO2 + Acyl-carrier protein (R04952, EC 2.3.1.179, 2.3.1.41). Catalysed by 3-oxoacyl-[acyl-carrier-protein] synthase I: BJD12_11130; 3-oxoacyl-[acyl-carrier-protein] synthase II: BJD12_18875.
6. 3-Oxohexanoyl-[acp] <=> (3R)-3-Hydroxyhexanoyl-[acyl-carrier protein]. (3R)-3-Hydroxyhexanoyl-[acyl-carrier protein] + NADP+ <=> 3-Oxohexanoyl-[acp] + NADPH + H+ (R04953, EC 1.1.1.100). Catalysed by 3-oxoacyl-[acyl-carrier protein] reductase: BJD12_11150, BJD12_14655, fabG.
7. (3R)-3-Hydroxyhexanoyl-[acyl-carrier protein] <=> trans-Hex-2-enoyl-[acp]. (3R)-3-Hydroxyhexanoyl-[acyl-carrier protein] <=> trans-Hex-2-enoyl-[acp] + H2O (R04954, EC 4.2.1.59). Catalysed by 3-hydroxyacyl-[acyl-carrier protein] dehydratase / trans-2-decenoyl-[acyl-carrier protein] isomerase: BJD12_09005; 3-hydroxyacyl-[acyl-carrier-protein] dehydratase: BJD12_20465.
8. trans-Hex-2-enoyl-[acp] <=> Hexanoyl-[acp]. Hexanoyl-[acp] + NAD+ <=> trans-Hex-2-enoyl-[acp] + NADH + H+ (R04955, EC 1.3.1.9). Catalysed by enoyl-[acyl-carrier protein] reductase / trans-2-enoyl-CoA reductase (NAD+): BJD12_13205.
9. Hexanoyl-[acp] + Malonyl-[acyl-carrier protein] <=> 3-Oxooctanoyl-[acp]. Hexanoyl-[acp] + Malonyl-[acyl-carrier protein] <=> 3-Oxooctanoyl-[acp] + CO2 + Acyl-carrier protein (R04957, EC 2.3.1.179, 2.3.1.41). Catalysed by 3-oxoacyl-[acyl-carrier-protein] synthase I: BJD12_11130; 3-oxoacyl-[acyl-carrier-protein] synthase II: BJD12_18875.
10. 3-Oxooctanoyl-[acp] <=> (3R)-3-Hydroxyoctanoyl-[acyl-carrier protein]. (3R)-3-Hydroxyoctanoyl-[acyl-carrier protein] + NADP+ <=> 3-Oxooctanoyl-[acp] + NADPH + H+ (R04536, EC 1.1.1.100). Catalysed by 3-oxoacyl-[acyl-carrier protein] reductase: BJD12_11150, BJD12_14655, fabG.
11. (3R)-3-Hydroxyoctanoyl-[acyl-carrier protein] <=> trans-Oct-2-enoyl-[acp]. (3R)-3-Hydroxyoctanoyl-[acyl-carrier protein] <=> trans-Oct-2-enoyl-[acp] + H2O (R04537, EC 4.2.1.59). Catalysed by 3-hydroxyacyl-[acyl-carrier protein] dehydratase / trans-2-decenoyl-[acyl-carrier protein] isomerase: BJD12_09005; 3-hydroxyacyl-[acyl-carrier-protein] dehydratase: BJD12_20465.
12. trans-Oct-2-enoyl-[acp] <=> Octanoyl-[acp]. Octanoyl-[acp] + NAD+ <=> trans-Oct-2-enoyl-[acp] + NADH + H+ (R04958, EC 1.3.1.9). Catalysed by enoyl-[acyl-carrier protein] reductase / trans-2-enoyl-CoA reductase (NAD+): BJD12_13205.
13. Octanoyl-[acp] + Malonyl-[acyl-carrier protein] <=> 3-Oxodecanoyl-[acp]. Octanoyl-[acp] + Malonyl-[acyl-carrier protein] <=> 3-Oxodecanoyl-[acp] + CO2 + Acyl-carrier protein (R04960, EC 2.3.1.179, 2.3.1.41). Catalysed by 3-oxoacyl-[acyl-carrier-protein] synthase I: BJD12_11130; 3-oxoacyl-[acyl-carrier-protein] synthase II: BJD12_18875.
14. 3-Oxodecanoyl-[acp] <=> (3R)-3-Hydroxydecanoyl-[acyl-carrier protein]. (3R)-3-Hydroxydecanoyl-[acyl-carrier protein] + NADP+ <=> 3-Oxodecanoyl-[acp] + NADPH (R04534, EC 1.1.1.100). Catalysed by 3-oxoacyl-[acyl-carrier protein] reductase: BJD12_11150, BJD12_14655, fabG.
15. (3R)-3-Hydroxydecanoyl-[acyl-carrier protein] <=> trans-Dec-2-enoyl-[acp]. (3R)-3-Hydroxydecanoyl-[acyl-carrier protein] <=> trans-Dec-2-enoyl-[acp] + H2O (R04535, EC 4.2.1.59). Catalysed by 3-hydroxyacyl-[acyl-carrier protein] dehydratase / trans-2-decenoyl-[acyl-carrier protein] isomerase: BJD12_09005; 3-hydroxyacyl-[acyl-carrier-protein] dehydratase: BJD12_20465.
16. trans-Dec-2-enoyl-[acp] <=> Decanoyl-[acp]. Decanoyl-[acp] + NAD+ <=> trans-Dec-2-enoyl-[acp] + NADH + H+ (R04961, EC 1.3.1.9). Catalysed by enoyl-[acyl-carrier protein] reductase / trans-2-enoyl-CoA reductase (NAD+): BJD12_13205.
17. Decanoyl-[acp] + Malonyl-[acyl-carrier protein] <=> 3-Oxododecanoyl-[acp]. Decanoyl-[acp] + Malonyl-[acyl-carrier protein] <=> 3-Oxododecanoyl-[acp] + CO2 + Acyl-carrier protein (R04963, EC 2.3.1.179, 2.3.1.41). Catalysed by 3-oxoacyl-[acyl-carrier-protein] synthase I: BJD12_11130; 3-oxoacyl-[acyl-carrier-protein] synthase II: BJD12_18875.
18. 3-Oxododecanoyl-[acp] <=> (3R)-3-Hydroxydodecanoyl-[acyl-carrier protein]. (3R)-3-Hydroxydodecanoyl-[acyl-carrier protein] + NADP+ <=> 3-Oxododecanoyl-[acp] + NADPH + H+ (R04964, EC 1.1.1.100). Catalysed by 3-oxoacyl-[acyl-carrier protein] reductase: BJD12_11150, BJD12_14655, fabG.
19. (3R)-3-Hydroxydodecanoyl-[acyl-carrier protein] <=> trans-Dodec-2-enoyl-[acp]. (3R)-3-Hydroxydodecanoyl-[acyl-carrier protein] <=> trans-Dodec-2-enoyl-[acp] + H2O (R04965, EC 4.2.1.59). Catalysed by 3-hydroxyacyl-[acyl-carrier protein] dehydratase / trans-2-decenoyl-[acyl-carrier protein] isomerase: BJD12_09005; 3-hydroxyacyl-[acyl-carrier-protein] dehydratase: BJD12_20465.
20. trans-Dodec-2-enoyl-[acp] <=> Dodecanoyl-[acyl-carrier protein]. Dodecanoyl-[acyl-carrier protein] + NAD+ <=> trans-Dodec-2-enoyl-[acp] + NADH + H+ (R04724, EC 1.3.1.9). Catalysed by enoyl-[acyl-carrier protein] reductase / trans-2-enoyl-CoA reductase (NAD+): BJD12_13205.
21. Dodecanoyl-[acyl-carrier protein] + Malonyl-[acyl-carrier protein] <=> 3-Oxotetradecanoyl-[acp]. Dodecanoyl-[acyl-carrier protein] + Malonyl-[acyl-carrier protein] <=> 3-Oxotetradecanoyl-[acp] + CO2 + Acyl-carrier protein (R04726, EC 2.3.1.179, 2.3.1.41). Catalysed by 3-oxoacyl-[acyl-carrier-protein] synthase I: BJD12_11130; 3-oxoacyl-[acyl-carrier-protein] synthase II: BJD12_18875.
22. 3-Oxotetradecanoyl-[acp] <=> (3R)-3-Hydroxytetradecanoyl-[acyl-carrier protein]. (3R)-3-Hydroxytetradecanoyl-[acyl-carrier protein] + NADP+ <=> 3-Oxotetradecanoyl-[acp] + NADPH + H+ (R04566, EC 1.1.1.100). Catalysed by 3-oxoacyl-[acyl-carrier protein] reductase: BJD12_11150, BJD12_14655, fabG.
23. (3R)-3-Hydroxytetradecanoyl-[acyl-carrier protein] <=> trans-Tetradec-2-enoyl-[acp]. (3R)-3-Hydroxytetradecanoyl-[acyl-carrier protein] <=> trans-Tetradec-2-enoyl-[acp] + H2O (R04568, EC 4.2.1.59). Catalysed by 3-hydroxyacyl-[acyl-carrier protein] dehydratase / trans-2-decenoyl-[acyl-carrier protein] isomerase: BJD12_09005; 3-hydroxyacyl-[acyl-carrier-protein] dehydratase: BJD12_20465.
24. trans-Tetradec-2-enoyl-[acp] <=> Tetradecanoyl-[acp]. Tetradecanoyl-[acp] + NAD+ <=> trans-Tetradec-2-enoyl-[acp] + NADH + H+ (R04966, EC 1.3.1.9). Catalysed by enoyl-[acyl-carrier protein] reductase / trans-2-enoyl-CoA reductase (NAD+): BJD12_13205.
25. Tetradecanoyl-[acp] + Malonyl-[acyl-carrier protein] <=> 3-Oxohexadecanoyl-[acp]. Tetradecanoyl-[acp] + Malonyl-[acyl-carrier protein] <=> 3-Oxohexadecanoyl-[acp] + CO2 + Acyl-carrier protein (R04968, EC 2.3.1.179, 2.3.1.41). Catalysed by 3-oxoacyl-[acyl-carrier-protein] synthase I: BJD12_11130; 3-oxoacyl-[acyl-carrier-protein] synthase II: BJD12_18875.
26. 3-Oxohexadecanoyl-[acp] <=> (3R)-3-Hydroxypalmitoyl-[acyl-carrier protein]. (3R)-3-Hydroxypalmitoyl-[acyl-carrier protein] + NADP+ <=> 3-Oxohexadecanoyl-[acp] + NADPH + H+ (R04543, EC 1.1.1.100). Catalysed by 3-oxoacyl-[acyl-carrier protein] reductase: BJD12_11150, BJD12_14655, fabG.
27. (3R)-3-Hydroxypalmitoyl-[acyl-carrier protein] <=> trans-Hexadec-2-enoyl-[acp]. (3R)-3-Hydroxypalmitoyl-[acyl-carrier protein] <=> trans-Hexadec-2-enoyl-[acp] + H2O (R04544, EC 4.2.1.59). Catalysed by 3-hydroxyacyl-[acyl-carrier protein] dehydratase / trans-2-decenoyl-[acyl-carrier protein] isomerase: BJD12_09005; 3-hydroxyacyl-[acyl-carrier-protein] dehydratase: BJD12_20465.
28. trans-Hexadec-2-enoyl-[acp] <=> Hexadecanoyl-[acp]. Hexadecanoyl-[acp] + NAD+ <=> trans-Hexadec-2-enoyl-[acp] + NADH + H+ (R04969, EC 1.3.1.9). Catalysed by enoyl-[acyl-carrier protein] reductase / trans-2-enoyl-CoA reductase (NAD+): BJD12_13205.

beta-Oxidation (module M00087, complete in this genome):
1. Palmitoyl-CoA <=> trans-Hexadec-2-enoyl-CoA. Palmitoyl-CoA + FAD <=> trans-Hexadec-2-enoyl-CoA + FADH2 (R01279, EC 1.3.99.-). Catalysed by acyl-CoA dehydrogenase: fadE (BJD12_06115).
2. trans-Hexadec-2-enoyl-CoA <=> (S)-3-Hydroxyhexadecanoyl-CoA. (S)-3-Hydroxyhexadecanoyl-CoA <=> trans-Hexadec-2-enoyl-CoA + H2O (R04738, EC 4.2.1.17). Catalysed by 3-hydroxyacyl-CoA dehydrogenase / enoyl-CoA hydratase / 3-hydroxybutyryl-CoA epimerase: BJD12_19960.
3. (S)-3-Hydroxyhexadecanoyl-CoA <=> 3-Oxopalmitoyl-CoA. (S)-3-Hydroxyhexadecanoyl-CoA + NAD+ <=> 3-Oxopalmitoyl-CoA + NADH + H+ (R04737, EC 1.1.1.35). Catalysed by 3-hydroxyacyl-CoA dehydrogenase / enoyl-CoA hydratase / 3-hydroxybutyryl-CoA epimerase: BJD12_19960; 3-hydroxyacyl-CoA dehydrogenase: BJD12_01495.
4. 3-Oxopalmitoyl-CoA <=> Tetradecanoyl-CoA + Acetyl-CoA. Tetradecanoyl-CoA + Acetyl-CoA <=> CoA + 3-Oxopalmitoyl-CoA (R03991, EC 2.3.1.16). Catalysed by acetyl-CoA acyltransferase: BJD12_01490.
5. Tetradecanoyl-CoA <=> trans-Tetradec-2-enoyl-CoA. Tetradecanoyl-CoA + FAD <=> trans-Tetradec-2-enoyl-CoA + FADH2 (R03990, EC 1.3.99.-). Catalysed by acyl-CoA dehydrogenase: fadE.
6. trans-Tetradec-2-enoyl-CoA <=> (S)-3-Hydroxytetradecanoyl-CoA. (S)-3-Hydroxytetradecanoyl-CoA <=> trans-Tetradec-2-enoyl-CoA + H2O (R04740, EC 4.2.1.17). Catalysed by 3-hydroxyacyl-CoA dehydrogenase / enoyl-CoA hydratase / 3-hydroxybutyryl-CoA epimerase: BJD12_19960.
7. (S)-3-Hydroxytetradecanoyl-CoA <=> 3-Oxotetradecanoyl-CoA. (S)-3-Hydroxytetradecanoyl-CoA + NAD+ <=> 3-Oxotetradecanoyl-CoA + NADH (R04739, EC 1.1.1.35). Catalysed by 3-hydroxyacyl-CoA dehydrogenase / enoyl-CoA hydratase / 3-hydroxybutyryl-CoA epimerase: BJD12_19960; 3-hydroxyacyl-CoA dehydrogenase: BJD12_01495.
8. 3-Oxotetradecanoyl-CoA <=> Lauroyl-CoA + Acetyl-CoA. Lauroyl-CoA + Acetyl-CoA <=> CoA + 3-Oxotetradecanoyl-CoA (R03858, EC 2.3.1.16). Catalysed by acetyl-CoA acyltransferase: BJD12_01490.
9. Lauroyl-CoA <=> 2-trans-Dodecenoyl-CoA. Lauroyl-CoA + FAD <=> 2-trans-Dodecenoyl-CoA + FADH2 (R03857, EC 1.3.99.-). Catalysed by acyl-CoA dehydrogenase: fadE.
10. 2-trans-Dodecenoyl-CoA <=> (S)-3-Hydroxydodecanoyl-CoA. (S)-3-Hydroxydodecanoyl-CoA <=> 2-trans-Dodecenoyl-CoA + H2O (R04170, EC 4.2.1.17). Catalysed by 3-hydroxyacyl-CoA dehydrogenase / enoyl-CoA hydratase / 3-hydroxybutyryl-CoA epimerase: BJD12_19960.
11. (S)-3-Hydroxydodecanoyl-CoA <=> 3-Oxododecanoyl-CoA. (S)-3-Hydroxydodecanoyl-CoA + NAD+ <=> 3-Oxododecanoyl-CoA + NADH + H+ (R04741, EC 1.1.1.35). Catalysed by 3-hydroxyacyl-CoA dehydrogenase / enoyl-CoA hydratase / 3-hydroxybutyryl-CoA epimerase: BJD12_19960; 3-hydroxyacyl-CoA dehydrogenase: BJD12_01495.
12. 3-Oxododecanoyl-CoA <=> Decanoyl-CoA + Acetyl-CoA. Decanoyl-CoA + Acetyl-CoA <=> CoA + 3-Oxododecanoyl-CoA (R04742, EC 2.3.1.16). Catalysed by acetyl-CoA acyltransferase: BJD12_01490.
13. Decanoyl-CoA <=> trans-Dec-2-enoyl-CoA. Decanoyl-CoA + FAD <=> trans-Dec-2-enoyl-CoA + FADH2 (R04754, EC 1.3.99.-). Catalysed by acyl-CoA dehydrogenase: fadE.
14. trans-Dec-2-enoyl-CoA <=> (S)-Hydroxydecanoyl-CoA. (S)-Hydroxydecanoyl-CoA <=> trans-Dec-2-enoyl-CoA + H2O (R04744, EC 4.2.1.17). Catalysed by 3-hydroxyacyl-CoA dehydrogenase / enoyl-CoA hydratase / 3-hydroxybutyryl-CoA epimerase: BJD12_19960.
15. (S)-Hydroxydecanoyl-CoA <=> 3-Oxodecanoyl-CoA. (S)-Hydroxydecanoyl-CoA + NAD+ <=> 3-Oxodecanoyl-CoA + NADH + H+ (R04743, EC 1.1.1.35). Catalysed by 3-hydroxyacyl-CoA dehydrogenase: BJD12_01495.
16. 3-Oxodecanoyl-CoA <=> Octanoyl-CoA + Acetyl-CoA. Octanoyl-CoA + Acetyl-CoA <=> CoA + 3-Oxodecanoyl-CoA (R03778, EC 2.3.1.16). Catalysed by acetyl-CoA acyltransferase: BJD12_01490.
17. Octanoyl-CoA <=> trans-Oct-2-enoyl-CoA. Octanoyl-CoA + FAD <=> trans-Oct-2-enoyl-CoA + FADH2 (R03777, EC 1.3.99.-). Catalysed by acyl-CoA dehydrogenase: fadE.
18. trans-Oct-2-enoyl-CoA <=> (S)-3-Hydroxyoctanoyl-CoA. (S)-3-Hydroxyoctanoyl-CoA <=> trans-Oct-2-enoyl-CoA + H2O (R04746, EC 4.2.1.17). Catalysed by 3-hydroxyacyl-CoA dehydrogenase / enoyl-CoA hydratase / 3-hydroxybutyryl-CoA epimerase: BJD12_19960.
19. (S)-3-Hydroxyoctanoyl-CoA <=> 3-Oxooctanoyl-CoA. (S)-3-Hydroxyoctanoyl-CoA + NAD+ <=> 3-Oxooctanoyl-CoA + NADH + H+ (R04745, EC 1.1.1.35). Catalysed by 3-hydroxyacyl-CoA dehydrogenase / enoyl-CoA hydratase / 3-hydroxybutyryl-CoA epimerase: BJD12_19960; 3-hydroxyacyl-CoA dehydrogenase: BJD12_01495.
20. 3-Oxooctanoyl-CoA <=> Hexanoyl-CoA + Acetyl-CoA. Hexanoyl-CoA + Acetyl-CoA <=> CoA + 3-Oxooctanoyl-CoA (R04747, EC 2.3.1.16). Catalysed by acetyl-CoA acyltransferase: BJD12_01490.
21. Hexanoyl-CoA <=> trans-Hex-2-enoyl-CoA. Hexanoyl-CoA + FAD <=> trans-Hex-2-enoyl-CoA + FADH2 (R04751, EC 1.3.99.-). Catalysed by acyl-CoA dehydrogenase: fadE.
22. trans-Hex-2-enoyl-CoA <=> (S)-Hydroxyhexanoyl-CoA. (S)-Hydroxyhexanoyl-CoA <=> trans-Hex-2-enoyl-CoA + H2O (R04749, EC 4.2.1.17). Catalysed by 3-hydroxyacyl-CoA dehydrogenase / enoyl-CoA hydratase / 3-hydroxybutyryl-CoA epimerase: BJD12_19960.
23. (S)-Hydroxyhexanoyl-CoA <=> 3-Oxohexanoyl-CoA. (S)-Hydroxyhexanoyl-CoA + NAD+ <=> 3-Oxohexanoyl-CoA + NADH + H+ (R04748, EC 1.1.1.35). Catalysed by 3-hydroxyacyl-CoA dehydrogenase / enoyl-CoA hydratase / 3-hydroxybutyryl-CoA epimerase: BJD12_19960; 3-hydroxyacyl-CoA dehydrogenase: BJD12_01495.
24. 3-Oxohexanoyl-CoA <=> Butanoyl-CoA + Acetyl-CoA. Acetyl-CoA + Butanoyl-CoA <=> CoA + 3-Oxohexanoyl-CoA (R01177, EC 2.3.1.16, 2.3.1.9). Catalysed by acetyl-CoA C-acetyltransferase: BJD12_13635, BJD12_20125; acetyl-CoA acyltransferase: BJD12_01490.
25. Butanoyl-CoA <=> Crotonoyl-CoA. Butanoyl-CoA + FAD <=> FADH2 + Crotonoyl-CoA (R01175, EC 1.3.99.-). Catalysed by acyl-CoA dehydrogenase: fadE.
26. Crotonoyl-CoA <=> (S)-3-Hydroxybutanoyl-CoA. (S)-3-Hydroxybutanoyl-CoA <=> Crotonoyl-CoA + H2O (R03026, EC 4.2.1.150, 4.2.1.17). Catalysed by short-chain-enoyl-CoA hydratase: BJD12_21265; 3-hydroxyacyl-CoA dehydrogenase / enoyl-CoA hydratase / 3-hydroxybutyryl-CoA epimerase: BJD12_19960.
27. (S)-3-Hydroxybutanoyl-CoA <=> Acetoacetyl-CoA. (S)-3-Hydroxybutanoyl-CoA + NAD+ <=> Acetoacetyl-CoA + NADH + H+ (R01975, EC 1.1.1.35). Catalysed by 3-hydroxyacyl-CoA dehydrogenase / enoyl-CoA hydratase / 3-hydroxybutyryl-CoA epimerase: BJD12_19960; 3-hydroxyacyl-CoA dehydrogenase: BJD12_01495.
28. Acetoacetyl-CoA <=> Acetyl-CoA. 2 Acetyl-CoA <=> CoA + Acetoacetyl-CoA (R00238, EC 2.3.1.16, 2.3.1.9). Catalysed by acetyl-CoA C-acetyltransferase: BJD12_13635, BJD12_20125; acetyl-CoA acyltransferase: BJD12_01490.

Citrate cycle (TCA cycle, Krebs cycle) (module M00009, complete in this genome):
1. Acetyl-CoA + Oxaloacetate <=> Citrate. Citrate + CoA <=> Acetyl-CoA + H2O + Oxaloacetate (R00351, EC 2.3.3.1, 2.3.3.5). Catalysed by citrate synthase: BJD12_07600; 2-methylcitrate synthase: BJD12_18920.
2. Citrate <=> Isocitrate. Citrate <=> cis-Aconitate + H2O (R01325, EC 4.2.1.3). Catalysed by aconitate hydratase: BJD12_00825; aconitate hydratase 2 / 2-methylisocitrate dehydratase: BJD12_00840. Then: Isocitrate <=> cis-Aconitate + H2O (R01900, EC 4.2.1.3). Catalysed by aconitate hydratase: BJD12_00825; aconitate hydratase 2 / 2-methylisocitrate dehydratase: BJD12_00840. Alternatively: Citrate <=> Isocitrate (R01324, EC 4.2.1.3). Catalysed by aconitate hydratase: BJD12_00825; aconitate hydratase 2 / 2-methylisocitrate dehydratase: BJD12_00840.
3. Isocitrate <=> 2-Oxoglutarate. Isocitrate + NADP+ <=> Oxalosuccinate + NADPH + H+ (R01899, EC 1.1.1.42). Catalysed by isocitrate dehydrogenase: BJD12_10050. Then: Oxalosuccinate <=> 2-Oxoglutarate + CO2 (R00268, EC 1.1.1.42). Catalysed by isocitrate dehydrogenase: BJD12_10050. Alternatively: Isocitrate + NADP+ <=> 2-Oxoglutarate + CO2 + NADPH + H+ (R00267, EC 1.1.1.42). Catalysed by isocitrate dehydrogenase: BJD12_10050. Alternatively: Isocitrate + NAD+ <=> 2-Oxoglutarate + CO2 + NADH + H+ (R00709, EC 1.1.1.41). Catalysed by isocitrate dehydrogenase (NAD+): BJD12_18185.
4. 2-Oxoglutarate + Enzyme N6-(lipoyl)lysine => [Dihydrolipoyllysine-residue succinyltransferase] S-succinyldihydrolipoyllysine. 2-Oxoglutarate + Thiamin diphosphate <=> 3-Carboxy-1-hydroxypropyl-ThPP + CO2 (R00621, EC 1.2.4.2). Catalysed by 2-oxoglutarate dehydrogenase E1 component: BJD12_21020. Then: 3-Carboxy-1-hydroxypropyl-ThPP + Enzyme N6-(lipoyl)lysine <=> [Dihydrolipoyllysine-residue succinyltransferase] S-succinyldihydrolipoyllysine + Thiamin diphosphate (R03316, EC 1.2.4.2). Catalysed by 2-oxoglutarate dehydrogenase E1 component: BJD12_21020. Alternatively: 2-Oxoglutarate + Enzyme N6-(lipoyl)lysine <=> [Dihydrolipoyllysine-residue succinyltransferase] S-succinyldihydrolipoyllysine + CO2 (R01700, EC 1.2.4.2). Catalysed by 2-oxoglutarate dehydrogenase E1 component: BJD12_21020.
5. [Dihydrolipoyllysine-residue succinyltransferase] S-succinyldihydrolipoyllysine => Succinyl-CoA + Enzyme N6-(dihydrolipoyl)lysine. Succinyl-CoA + Enzyme N6-(dihydrolipoyl)lysine <=> CoA + [Dihydrolipoyllysine-residue succinyltransferase] S-succinyldihydrolipoyllysine (R02570, EC 2.3.1.61). Catalysed by 2-oxoglutarate dehydrogenase E2 component (dihydrolipoamide succinyltransferase): BJD12_21015.
6. Enzyme N6-(dihydrolipoyl)lysine <=> Enzyme N6-(lipoyl)lysine. Enzyme N6-(dihydrolipoyl)lysine + NAD+ <=> Enzyme N6-(lipoyl)lysine + NADH + H+ (R07618, EC 1.8.1.4). Catalysed by dihydrolipoyl dehydrogenase: BJD12_09185, BJD12_21010.
7. Succinyl-CoA <=> Succinate. ATP + Succinate + CoA <=> ADP + Orthophosphate + Succinyl-CoA (R00405, EC 6.2.1.5). Catalysed by succinyl-CoA synthetase beta subunit: BJD12_06935. Alternatively: Succinyl-CoA + Acetate <=> Acetyl-CoA + Succinate (R10343, EC 2.8.3.18). Catalysed by succinyl-CoA:acetate CoA-transferase: BJD12_15350.
8. Succinate <=> Fumarate. Quinone + Succinate <=> Hydroquinone + Fumarate (R02164, EC 1.3.5.1). Catalysed by succinate dehydrogenase flavoprotein subunit: BJD12_02200; succinate dehydrogenase iron-sulfur subunit: BJD12_02190; succinate dehydrogenase cytochrome b subunit: BJD12_02210; succinate dehydrogenase membrane anchor subunit: BJD12_02205.
9. Fumarate <=> (S)-Malate. (S)-Malate <=> Fumarate + H2O (R01082, EC 4.2.1.2). Catalysed by fumarate hydratase, class I: BJD12_20735; fumarate hydratase, class II: aspA (BJD12_21050).
10. (S)-Malate <=> Oxaloacetate. (S)-Malate + NAD+ <=> Oxaloacetate + NADH + H+ (R00342, EC 1.1.1.37). Catalysed by malate dehydrogenase: BJD12_17980.

Tetrahydrofolate biosynthesis, GTP => THF (module M00126, complete in this genome):
1. GTP <=> Formamidopyrimidine nucleoside triphosphate. GTP + H2O <=> Formamidopyrimidine nucleoside triphosphate (R00428, EC 3.5.4.16). Catalysed by GTP cyclohydrolase IA: BJD12_12135; GTP cyclohydrolase IB: BJD12_22360.
2. Formamidopyrimidine nucleoside triphosphate <=> 2,5-Diaminopyrimidine nucleoside triphosphate. Formamidopyrimidine nucleoside triphosphate + H2O <=> 2,5-Diaminopyrimidine nucleoside triphosphate + Formate (R05046, EC 3.5.4.16). Catalysed by GTP cyclohydrolase IA: BJD12_12135; GTP cyclohydrolase IB: BJD12_22360.
3. 2,5-Diaminopyrimidine nucleoside triphosphate <=> 2,5-Diamino-6-(5'-triphosphoryl-3',4'-trihydroxy-2'-oxopentyl)-amino-4-oxopyrimidine (R05048, EC 3.5.4.16). Catalysed by GTP cyclohydrolase IA: BJD12_12135; GTP cyclohydrolase IB: BJD12_22360.
4. 2,5-Diamino-6-(5'-triphosphoryl-3',4'-trihydroxy-2'-oxopentyl)-amino-4-oxopyrimidine <=> 7,8-Dihydroneopterin 3'-triphosphate. 7,8-Dihydroneopterin 3'-triphosphate + H2O <=> 2,5-Diamino-6-(5'-triphosphoryl-3',4'-trihydroxy-2'-oxopentyl)-amino-4-oxopyrimidine (R04639, EC 3.5.4.16). Catalysed by GTP cyclohydrolase IA: BJD12_12135; GTP cyclohydrolase IB: BJD12_22360.
5. 7,8-Dihydroneopterin 3'-triphosphate <=> Dihydroneopterin phosphate. Reaction R04638. No gene is listed for this step.
6. Dihydroneopterin phosphate <=> 7,8-Dihydroneopterin. Reaction R04621. No gene is listed for this step.
Alternative to steps 5-6: 7,8-Dihydroneopterin 3'-triphosphate <=> 7,8-Dihydroneopterin. 7,8-Dihydroneopterin 3'-triphosphate + 3 H2O <=> 7,8-Dihydroneopterin + 3 Orthophosphate (R04620, EC 3.1.3.1). Catalysed by alkaline phosphatase: BJD12_04720; alkaline phosphatase D: BJD12_11545.
7. 7,8-Dihydroneopterin <=> 6-(Hydroxymethyl)-7,8-dihydropterin. 7,8-Dihydroneopterin <=> Glycolaldehyde + 6-(Hydroxymethyl)-7,8-dihydropterin (R03504, EC 4.1.2.25). Catalysed by 7,8-dihydroneopterin aldolase/epimerase/oxygenase: BJD12_10195.
8. 6-(Hydroxymethyl)-7,8-dihydropterin <=> 6-Hydroxymethyl-7,8-dihydropterin diphosphate. ATP + 6-(Hydroxymethyl)-7,8-dihydropterin <=> AMP + 6-Hydroxymethyl-7,8-dihydropterin diphosphate (R03503, EC 2.7.6.3). Catalysed by 2-amino-4-hydroxy-6-hydroxymethyldihydropteridine diphosphokinase: BJD12_16280, BJD12_22375.
9. From the product of step 7: 6-(Hydroxymethyl)-7,8-dihydropterin <=> Dihydropteroate. 6-(Hydroxymethyl)-7,8-dihydropterin + 4-Aminobenzoate <=> Dihydropteroate + H2O (R03066, EC 2.5.1.15). Catalysed by dihydropteroate synthase: BJD12_22110.
10. From the product of step 8: 6-Hydroxymethyl-7,8-dihydropterin diphosphate <=> Dihydropteroate. 6-Hydroxymethyl-7,8-dihydropterin diphosphate + 4-Aminobenzoate <=> Diphosphate + Dihydropteroate (R03067, EC 2.5.1.15). Catalysed by dihydropteroate synthase: BJD12_22110.
11. Dihydropteroate <=> Dihydrofolate. ATP + Dihydropteroate + L-Glutamate <=> ADP + Orthophosphate + Dihydrofolate (R02237, EC 6.3.2.12, 6.3.2.17). Catalysed by dihydrofolate synthase / folylpolyglutamate synthase: BJD12_18100.
12. Dihydrofolate <=> Tetrahydrofolate. Tetrahydrofolate + NAD+ <=> Dihydrofolate + NADH + H+ (R00936, EC 1.5.1.3). Catalysed by dihydrofolate reductase: BJD12_17225. Alternatively: Tetrahydrofolate + NADP+ <=> Dihydrofolate + NADPH + H+ (R00939, EC 1.5.1.3). Catalysed by dihydrofolate reductase: BJD12_17225.

De novo purine biosynthesis, PRPP + glutamine => IMP (module M00048, complete in this genome):
1. 5-Phospho-alpha-D-ribose 1-diphosphate + L-Glutamine <=> 5-Phosphoribosylamine. 5-Phosphoribosylamine + Diphosphate + L-Glutamate <=> L-Glutamine + 5-Phospho-alpha-D-ribose 1-diphosphate + H2O (R01072, EC 2.4.2.14). Catalysed by amidophosphoribosyltransferase: BJD12_18115.
2. 5-Phosphoribosylamine <=> 5'-Phosphoribosylglycinamide. ATP + 5-Phosphoribosylamine + Glycine <=> ADP + Orthophosphate + 5'-Phosphoribosylglycinamide (R04144, EC 6.3.4.13). Catalysed by phosphoribosylamine---glycine ligase: BJD12_15190.
3. 5'-Phosphoribosylglycinamide <=> 5'-Phosphoribosyl-N-formylglycinamide. 10-Formyltetrahydrofolate + 5'-Phosphoribosylglycinamide <=> Tetrahydrofolate + 5'-Phosphoribosyl-N-formylglycinamide (R04325, EC 2.1.2.2). Catalysed by phosphoribosylglycinamide formyltransferase 1: BJD12_05690. Alternatively: Formate + ATP + 5'-Phosphoribosylglycinamide <=> ADP + Orthophosphate + 5'-Phosphoribosyl-N-formylglycinamide (R06974, EC 6.3.1.21). Catalysed by phosphoribosylglycinamide formyltransferase 2: BJD12_19485.
4. 5'-Phosphoribosyl-N-formylglycinamide <=> 2-(Formamido)-N1-(5'-phosphoribosyl)acetamidine. ATP + 5'-Phosphoribosyl-N-formylglycinamide + L-Glutamine + H2O <=> ADP + Orthophosphate + 2-(Formamido)-N1-(5'-phosphoribosyl)acetamidine + L-Glutamate (R04463, EC 6.3.5.3). Catalysed by phosphoribosylformylglycinamidine synthase: BJD12_16485.
5. 2-(Formamido)-N1-(5'-phosphoribosyl)acetamidine <=> Aminoimidazole ribotide. ATP + 2-(Formamido)-N1-(5'-phosphoribosyl)acetamidine <=> ADP + Orthophosphate + Aminoimidazole ribotide (R04208, EC 6.3.3.1). Catalysed by phosphoribosylformylglycinamidine cyclo-ligase: BJD12_05675.
6. Aminoimidazole ribotide <=> 5-Carboxyamino-1-(5-phospho-D-ribosyl)imidazole. ATP + Aminoimidazole ribotide + HCO3- <=> ADP + Orthophosphate + 5-Carboxyamino-1-(5-phospho-D-ribosyl)imidazole (R07404, EC 6.3.4.18). Catalysed by 5-(carboxyamino)imidazole ribonucleotide synthase: BJD12_04235.
7. 5-Carboxyamino-1-(5-phospho-D-ribosyl)imidazole <=> 1-(5-Phospho-D-ribosyl)-5-amino-4-imidazolecarboxylate (R07405, EC 5.4.99.18). Catalysed by 5-(carboxyamino)imidazole ribonucleotide mutase: BJD12_04240.
8. 1-(5-Phospho-D-ribosyl)-5-amino-4-imidazolecarboxylate <=> 1-(5'-Phosphoribosyl)-5-amino-4-(N-succinocarboxamide)-imidazole. ATP + 1-(5-Phospho-D-ribosyl)-5-amino-4-imidazolecarboxylate + L-Aspartate <=> ADP + Orthophosphate + 1-(5'-Phosphoribosyl)-5-amino-4-(N-succinocarboxamide)-imidazole (R04591, EC 6.3.2.6). Catalysed by phosphoribosylaminoimidazole-succinocarboxamide synthase: BJD12_14990.
9. 1-(5'-Phosphoribosyl)-5-amino-4-(N-succinocarboxamide)-imidazole <=> 1-(5'-Phosphoribosyl)-5-amino-4-imidazolecarboxamide. 1-(5'-Phosphoribosyl)-5-amino-4-(N-succinocarboxamide)-imidazole <=> Fumarate + 1-(5'-Phosphoribosyl)-5-amino-4-imidazolecarboxamide (R04559, EC 4.3.2.2). Catalysed by adenylosuccinate lyase: BJD12_21040.
10. 1-(5'-Phosphoribosyl)-5-amino-4-imidazolecarboxamide <=> 1-(5'-Phosphoribosyl)-5-formamido-4-imidazolecarboxamide. 10-Formyltetrahydrofolate + 1-(5'-Phosphoribosyl)-5-amino-4-imidazolecarboxamide <=> Tetrahydrofolate + 1-(5'-Phosphoribosyl)-5-formamido-4-imidazolecarboxamide (R04560, EC 2.1.2.3). Catalysed by phosphoribosylaminoimidazolecarboxamide formyltransferase / IMP cyclohydrolase: BJD12_15200.
11. 1-(5'-Phosphoribosyl)-5-formamido-4-imidazolecarboxamide <=> IMP. IMP + H2O <=> 1-(5'-Phosphoribosyl)-5-formamido-4-imidazolecarboxamide (R01127, EC 3.5.4.10). Catalysed by phosphoribosylaminoimidazolecarboxamide formyltransferase / IMP cyclohydrolase: BJD12_15200.

Pentose phosphate pathway (Pentose phosphate cycle) (module M00004, complete in this genome):
1. beta-D-Glucose 6-phosphate <=> D-Glucono-1,5-lactone 6-phosphate. beta-D-Glucose 6-phosphate + NADP+ <=> D-Glucono-1,5-lactone 6-phosphate + NADPH + H+ (R02736, EC 1.1.1.363, 1.1.1.49). Catalysed by glucose-6-phosphate 1-dehydrogenase: BJD12_02230, BJD12_11105. Alternatively: beta-D-Glucose 6-phosphate + NAD+ <=> D-Glucono-1,5-lactone 6-phosphate + NADH + H+ (R10907, EC 1.1.1.363). Catalysed by glucose-6-phosphate 1-dehydrogenase: BJD12_02230, BJD12_11105.
2. D-Glucono-1,5-lactone 6-phosphate <=> 6-Phospho-D-gluconate. D-Glucono-1,5-lactone 6-phosphate + H2O <=> 6-Phospho-D-gluconate (R02035, EC 3.1.1.31). Catalysed by 6-phosphogluconolactonase: BJD12_02240.
3. 6-Phospho-D-gluconate <=> D-Ribulose 5-phosphate. 6-Phospho-D-gluconate + NADP+ <=> D-Ribulose 5-phosphate + CO2 + NADPH + H+ (R01528, EC 1.1.1.44). Catalysed by 6-phosphogluconate dehydrogenase: BJD12_16250. Alternatively: 6-Phospho-D-gluconate + NAD+ <=> D-Ribulose 5-phosphate + CO2 + NADH + H+ (R10221, EC 1.1.1.343). Catalysed by 6-phosphogluconate dehydrogenase: BJD12_16250.
4. D-Ribulose 5-phosphate <=> D-Xylulose 5-phosphate (R01529, EC 5.1.3.1). Catalysed by ribulose-phosphate 3-epimerase: BJD12_15010.
5. From the product of step 3: D-Ribulose 5-phosphate <=> D-Ribose 5-phosphate. D-Ribose 5-phosphate <=> D-Ribulose 5-phosphate (R01056, EC 5.3.1.6). Catalysed by ribose 5-phosphate isomerase A: BJD12_07815; ribose 5-phosphate isomerase B: BJD12_13420.
6. D-Ribose 5-phosphate + D-Xylulose 5-phosphate <=> Sedoheptulose 7-phosphate + D-Glyceraldehyde 3-phosphate. Sedoheptulose 7-phosphate + D-Glyceraldehyde 3-phosphate <=> D-Ribose 5-phosphate + D-Xylulose 5-phosphate (R01641, EC 2.2.1.1). Catalysed by transketolase: BJD12_07520.
7. Sedoheptulose 7-phosphate + D-Glyceraldehyde 3-phosphate <=> D-Erythrose 4-phosphate + D-Fructose 6-phosphate (R08575, EC 2.2.1.2). Catalysed by transaldolase: BJD12_17430.
8. D-Erythrose 4-phosphate + D-Xylulose 5-phosphate <=> D-Fructose 6-phosphate + D-Glyceraldehyde 3-phosphate. D-Fructose 6-phosphate + D-Glyceraldehyde 3-phosphate <=> D-Erythrose 4-phosphate + D-Xylulose 5-phosphate (R01067, EC 2.2.1.1). Catalysed by transketolase: BJD12_07520.
9. D-Fructose 6-phosphate <=> alpha-D-Glucose 6-phosphate. alpha-D-Glucose 6-phosphate <=> D-Fructose 6-phosphate (R13199, EC 5.3.1.9). Catalysed by glucose-6-phosphate isomerase: BJD12_00015.
10. alpha-D-Glucose 6-phosphate <=> beta-D-Glucose 6-phosphate (R02739, EC 5.1.3.15, 5.3.1.9). Catalysed by glucose-6-phosphate 1-epimerase: BJD12_12100; glucose-6-phosphate isomerase: BJD12_00015.

Valine/isoleucine biosynthesis, pyruvate => valine / 2-oxobutanoate => isoleucine (module M00019, complete in this genome):
1. Pyruvate <=> (S)-2-Acetolactate. (S)-2-Acetolactate + CO2 <=> 2 Pyruvate (R00226, EC 2.2.1.6). Catalysed by acetolactate synthase I/II/III large subunit: BJD12_08255; acetolactate synthase II small subunit: BJD12_08260.
2. (S)-2-Acetolactate <=> 3-Hydroxy-3-methyl-2-oxobutanoic acid (R05071, EC 1.1.1.86). Catalysed by ketol-acid reductoisomerase: BJD12_08250.
3. 3-Hydroxy-3-methyl-2-oxobutanoic acid => (R)-2,3-Dihydroxy-3-methylbutanoate. (R)-2,3-Dihydroxy-3-methylbutanoate + NADP+ <=> 3-Hydroxy-3-methyl-2-oxobutanoic acid + NADPH + H+ (R04440, EC 1.1.1.86). Catalysed by ketol-acid reductoisomerase: BJD12_08250.
